One subsystem of Lactobacillus reuteri strain 105w (Tjmoutinho/Lactobacillus), a genome-scale metabolic model of Limosilactobacillus reuteri: 19 reactions and 32 genes.
The model file names no subsystems; reactions are grouped by the subsystem or pathway that their identifiers have in BiGG, VMH, KEGG or MetaCyc, so a group may be only a fragment of its pathway.

1. ITP:oxaloacetate carboxy-lyase (adding ITP; phosphoenolpyruvate-forming), EC 4.1.1.32
   Oxaloacetate + ITP <-> CO2 + Phosphoenolpyruvate + IDP  (cytosol)
   Genes: 1598_._339_._peg_._652

2. ATP:pyruvate 2-O-phosphotransferase, EC 2.7.1.40
   ATP + Pyruvate <-> ADP + Phosphoenolpyruvate + H+  (cytosol)
   Genes: 1598_._339_._peg_._430

3. 2-phospho-D-glycerate hydro-lyase (phosphoenolpyruvate-forming), EC 4.2.1.11
   2-Phospho-D-glycerate <-> H2O + Phosphoenolpyruvate  (cytosol)
   Genes: 1598_._339_._peg_._774 or (1598_._339_._peg_._1078 or 1598_._339_._peg_._2112 or 1598_._339_._peg_._2208)

4. D-Glyceraldehyde-3-phosphate:NAD+ oxidoreductase(phosphorylating), EC 1.2.1.12, 1.2.1.59
   NAD + Phosphate + Glyceraldehyde3-phosphate <-> NADH + H+ + 1,3-Bisphospho-D-glycerate  (cytosol)
   Genes: 1598_._339_._peg_._777

5. ATP:3-phospho-D-glycerate 1-phosphotransferase, EC 2.7.2.3
   ATP + 3-Phosphoglycerate <-> ADP + 1,3-Bisphospho-D-glycerate  (cytosol)
   Genes: 1598_._339_._peg_._686 or 1598_._339_._peg_._776

6. 3-phospho-D-glycerate 1,2-phosphomutase, EC 5.4.2.1, 5.4.2.4
   H+ + 1,3-Bisphospho-D-glycerate <-> DPG  (cytosol)
   Genes: 1598_._339_._peg_._357

7. GTP:oxaloacetate carboxy-lyase (adding GTP;phosphoenolpyruvate-forming), EC 4.1.1.32
   Oxaloacetate + GTP -> CO2 + GDP + Phosphoenolpyruvate  (cytosol)
   Genes: 1598_._339_._peg_._652

8. (S)-Lactate:NAD+ oxidoreductase, EC 1.1.1.27
   NAD + L-Lactate <-> NADH + Pyruvate + H+  (cytosol)
   Genes: (1598_._339_._peg_._1008 or 1598_._339_._peg_._1214 or 1598_._339_._peg_._126 or 1598_._339_._peg_._1321 or 1598_._339_._peg_._1534) or (1598_._339_._peg_._1008 or 1598_._339_._peg_._1214 or 1598_._339_._peg_._126 or 1598_._339_._peg_._1321 or 1598_._339_._peg_._1534)

9. pyruvate:thiamin diphosphate acetaldehydetransferase (decarboxylating), EC 1.2.4.1, 2.2.1.6, 4.1.1.1
   Pyruvate + TPP + H+ -> CO2 + 2-Hydroxyethyl-ThPP  (cytosol)
   Genes: 1598_._339_._peg_._532 or (1598_._339_._peg_._1698 and 1598_._339_._peg_._1699)

10. 2-(alpha-Hydroxyethyl)thiamine diphosphate:lipoamide, EC 1.2.4.1
   Lipoamide + 2-Hydroxyethyl-ThPP <-> TPP + S-Acetyldihydrolipoamide  (cytosol)
   Genes: 1598_._339_._peg_._1698 and 1598_._339_._peg_._1699

11. acetyl-CoA:enzyme N6-(dihydrolipoyl)lysine S-acetyltransferase, EC 2.3.1.12
   Acetyl-CoA + Dihydrolipoamide <-> CoA + S-Acetyldihydrolipoamide  (cytosol)
   Genes: 1598_._339_._peg_._1700

12. D-glyceraldehyde-3-phosphate aldose-ketose-isomerase, EC 5.3.1.1
   Glyceraldehyde3-phosphate <-> Glycerone-phosphate  (cytosol)
   Genes: 1598_._339_._peg_._1997 or 1598_._339_._peg_._2153 or 1598_._339_._peg_._775

13. 2-Phospho-D-glycerate 2,3-phosphomutase, EC 5.4.2.1, 5.4.2.11, 5.4.2.12
   2-Phospho-D-glycerate <-> 3-Phosphoglycerate  (cytosol)
   Genes: 1598_._339_._peg_._512 or 1598_._339_._peg_._933

14. Ethanol:NAD+ oxidoreductase, EC 1.1.1.1, 1.1.1.71
   NAD + Ethanol <-> NADH + H+ + Acetaldehyde  (cytosol)
   Genes: (1598_._339_._peg_._1747 or 1598_._339_._peg_._296 or 1598_._339_._peg_._596 or 1598_._339_._peg_._842) or (1598_._339_._peg_._1747 or 1598_._339_._peg_._296 or 1598_._339_._peg_._596 or 1598_._339_._peg_._842)

15. alpha-D-Glucose 1-phosphate 1,6-phosphomutase, EC 5.4.2.2, 5.4.2.5
   Glucose-1-phosphate <-> D-glucose-6-phosphate  (cytosol)
   Genes: 1598_._339_._peg_._1068

16. alpha-D-Glucose 6-phosphate ketol-isomerase, EC 5.1.3.15, 5.3.1.9
   D-glucose-6-phosphate <-> beta-D-Glucose 6-phosphate  (cytosol)
   Genes: 1598_._339_._peg_._20

17. beta-D-Glucose 6-phosphate ketol-isomerase, EC 5.3.1.9
   beta-D-Glucose 6-phosphate <-> D-fructose-6-phosphate  (cytosol)
   Genes: 1598_._339_._peg_._20

18. ATP:beta-D-glucose 6-phosphotransferase, EC 2.7.1.1, 2.7.1.2
   ATP + beta-D-Glucose <-> ADP + H+ + beta-D-Glucose 6-phosphate  (cytosol)
   Genes: 1598_._339_._peg_._883

19. D-glucose 1-epimerase, EC 5.1.3.3
   D-Glucose <-> beta-D-Glucose  (cytosol)
   Genes: 1598_._339_._peg_._488

Genes: 1598_._339_._peg_._1698, 1598_._339_._peg_._1699, 1598_._339_._peg_._652, 1598_._339_._peg_._430, 1598_._339_._peg_._777, 1598_._339_._peg_._20, 1598_._339_._peg_._1008, 1598_._339_._peg_._1214, 1598_._339_._peg_._126, 1598_._339_._peg_._1321, 1598_._339_._peg_._1534, 1598_._339_._peg_._1997, 1598_._339_._peg_._2153, 1598_._339_._peg_._775, 1598_._339_._peg_._1700, 1598_._339_._peg_._883, 1598_._339_._peg_._686, 1598_._339_._peg_._776, 1598_._339_._peg_._512, 1598_._339_._peg_._933, 1598_._339_._peg_._1747, 1598_._339_._peg_._296, 1598_._339_._peg_._596, 1598_._339_._peg_._842, 1598_._339_._peg_._532, 1598_._339_._peg_._774, 1598_._339_._peg_._1078, 1598_._339_._peg_._2112, 1598_._339_._peg_._2208, 1598_._339_._peg_._357, 1598_._339_._peg_._1068, 1598_._339_._peg_._488

Subsystem: Glycolysis / Gluconeogenesis